# Biosynthesis of secondary metabolites - Periplaneta americana (American cockroach) (part 2 of 2)
KEGG pathway pame01110
Organism: Periplaneta americana (American cockroach) (Eukaryotes > Animals > Insects > other Insecta)
Genes are placed on KEGG's reference pathway by orthology. The organism may not use every step.

[Further reactions]
* Phosphatidylcholine <=> (9Z,12Z,15Z)-Octadecatrienoic acid. Phosphatidylcholine + H2O <=> 1-Acyl-sn-glycero-3-phosphocholine + (9Z,12Z,15Z)-Octadecatrienoic acid (R07859, EC 3.1.1.4). Catalysed by secretory phospholipase A2: 138694784, 138697556, 138697568, 138709068, GXIVsPLA2 (138716512); phospholipase B1, membrane-associated: 138708529; cytosolic phospholipase A2: 138709226; calcium-independent phospholipase A2: iPLA2-VIA (138713179).
* Phosphatidylethanolamine <=> 1,2-Diacyl-sn-glycerol. Phosphatidylethanolamine + H2O <=> 1,2-Diacyl-sn-glycerol + Ethanolamine phosphate (R02052, EC 3.1.4.62). Catalysed by sphingomyelin synthase / ceramide phosphoethanolamine synthase / phosphatidylethanolamine phospholipase C: 138698185; ceramide phosphoethanolamine synthase / phosphatidylethanolamine phospholipase C: 138703053.
* Phosphatidylethanolamine <=> 1,2-Diacyl-sn-glycerol. CDP-ethanolamine + 1,2-Diacyl-sn-glycerol <=> CMP + Phosphatidylethanolamine (R02057, EC 2.7.8.1). Catalysed by ethanolaminephosphotransferase: 138695791; choline/ethanolamine phosphotransferase: bbc (138694963).
* Phosphatidylserine <=> Phosphatidylethanolamine. Phosphatidylethanolamine + L-Serine <=> Phosphatidylserine + Ethanolamine (R07376, EC 2.7.8.29). Catalysed by phosphatidylserine synthase 2: 138706620.
* ADP <=> ATP. ATP + NDP <=> ADP + Nucleoside triphosphate (R00331, EC 2.7.4.6). Catalysed by nucleoside-diphosphate kinase: nmdyn-D7 (138704753), 138707848, awd (138707854), 138713338.
* L-Ornithine <=> L-Glutamate 5-semialdehyde. L-Ornithine + 2-Oxoglutarate <=> L-Glutamate 5-semialdehyde + L-Glutamate (R00667, EC 2.6.1.13). Catalysed by ornithine--oxo-acid transaminase: Oat (138696576).
* L-Glutamate 5-semialdehyde <=> L-Glutamyl 5-phosphate. L-Glutamate 5-semialdehyde + Orthophosphate + NADP+ <=> L-Glutamyl 5-phosphate + NADPH + H+ (R03313, EC 1.2.1.41). Catalysed by delta-1-pyrroline-5-carboxylate synthetase: P5CS.
* L-Ornithine <=> Putrescine. L-Ornithine <=> Putrescine + CO2 (R00670, EC 4.1.1.17). Catalysed by ornithine decarboxylase: 138713917, 138715759.
* S-Adenosylmethioninamine + Putrescine <=> Spermidine. S-Adenosylmethioninamine + Putrescine <=> 5'-Methylthioadenosine + Spermidine (R01920, EC 2.5.1.16). Catalysed by spermidine synthase: SpdS (138696903).
* sn-Glycerol 3-phosphate <=> Glycerone phosphate. sn-Glycerol 3-phosphate + NAD+ <=> Glycerone phosphate + NADH + H+ (R00842, EC 1.1.1.8). Catalysed by glycerol-3-phosphate dehydrogenase (NAD+): Gpdh1 (138691083).
* sn-Glycerol 3-phosphate <=> Glycerone phosphate. sn-Glycerol 3-phosphate + FAD <=> Glycerone phosphate + FADH2 (R00848, EC 1.1.5.3). Catalysed by glycerol-3-phosphate dehydrogenase: Gpo1 (138711019).
* sn-Glycerol 3-phosphate <=> 1-Acyl-sn-glycerol 3-phosphate. sn-Glycerol 3-phosphate + Acyl-CoA <=> 1-Acyl-sn-glycerol 3-phosphate + CoA (R00851, EC 2.3.1.15). Catalysed by glycerol-3-phosphate O-acyltransferase 1/2: mino (138705250); glycerol-3-phosphate O-acyltransferase 3/4: Gpat4 (138694327).
* D-Ribulose 5-phosphate <=> D-Xylulose 5-phosphate (R01529, EC 5.1.3.1). Catalysed by ribulose-phosphate 3-epimerase: Rpe (138695982).
* 4-Hydroxy-3-polyprenylbenzoate <=> 3,4-Dihydroxy-5-polyprenylbenzoate. 4-Hydroxy-3-polyprenylbenzoate + 2 Reduced [2Fe-2S] ferredoxin + Oxygen + 2 H+ <=> 3,4-Dihydroxy-5-polyprenylbenzoate + 2 Oxidized [2Fe-2S] ferredoxin + H2O (R08770, EC 1.14.15.45). Catalysed by 4-hydroxy-3-polyprenylbenzoate 5-hydroxylase / 2-methoxy-6-polyprenylphenol 4-hydroxylase: Coq6 (138704543).
* 3,4-Dihydroxy-5-polyprenylbenzoate <=> 3-Methoxy-4-hydroxy-5-polyprenylbenzoate. 3,4-Dihydroxy-5-polyprenylbenzoate + S-Adenosyl-L-methionine <=> 3-Methoxy-4-hydroxy-5-polyprenylbenzoate + S-Adenosyl-L-homocysteine (R08771, EC 2.1.1.114). Catalysed by polyprenyldihydroxybenzoate methyltransferase / 3-demethylubiquinol 3-O-methyltransferase: 138705917, 138714984, 138714985, 138714986.
* 3-Methoxy-4-hydroxy-5-polyprenylbenzoate <=> 2-Polyprenyl-6-methoxyphenol. 3-Methoxy-4-hydroxy-5-polyprenylbenzoate <=> 2-Polyprenyl-6-methoxyphenol + CO2 (R08772, EC 4.1.1.130). Catalysed by 4-hydroxy-3-methoxy-5-polyprenylbenzoate decarboxylase: Coq4 (138694535).
* 2-Polyprenyl-6-methoxyphenol <=> 2-Polyprenyl-6-methoxy-1,4-benzoquinone. 2-Polyprenyl-6-methoxyphenol + Oxygen <=> 2-Polyprenyl-6-methoxy-1,4-benzoquinone + H2O (R08773, EC 1.14.13.-). Catalysed by 4-hydroxy-3-polyprenylbenzoate 5-hydroxylase / 2-methoxy-6-polyprenylphenol 4-hydroxylase: Coq6.
* 2-Polyprenyl-6-methoxy-1,4-benzoquinone <=> 2-Polyprenyl-3-methyl-6-methoxy-1,4-benzoquinone. 2-Polyprenyl-6-methoxy-1,4-benzoquinone + S-Adenosyl-L-methionine <=> 2-Polyprenyl-3-methyl-6-methoxy-1,4-benzoquinone + S-Adenosyl-L-homocysteine (R08774). Catalysed by 2-methoxy-6-polyprenyl-1,4-benzoquinol methylase: Coq5.
* 2-Polyprenyl-3-methyl-5-hydroxy-6-methoxy-1,4-benzoquinone <=> Ubiquinone. 2-Polyprenyl-3-methyl-5-hydroxy-6-methoxy-1,4-benzoquinone + S-Adenosyl-L-methionine <=> Ubiquinone + S-Adenosyl-L-homocysteine (R08781, EC 2.1.1.64). Catalysed by polyprenyldihydroxybenzoate methyltransferase / 3-demethylubiquinol 3-O-methyltransferase: 138705917, 138714984, 138714985, 138714986.
* 2-Polyprenyl-3-methyl-6-methoxy-1,4-benzoquinone <=> 2-Polyprenyl-3-methyl-5-hydroxy-6-methoxy-1,4-benzoquinone. 2-Polyprenyl-3-methyl-6-methoxy-1,4-benzoquinone + NADH + Oxygen <=> 2-Polyprenyl-3-methyl-5-hydroxy-6-methoxy-1,4-benzoquinone + NAD+ + H2O (R13408, EC 1.14.13.253). Catalysed by 3-demethoxyubiquinone 3-hydroxylase (NADH): Coq7 (138712419).
* D-Fructose 6-phosphate <=> D-Fructose 1,6-bisphosphate. ATP + D-Fructose 6-phosphate <=> ADP + D-Fructose 1,6-bisphosphate (R00756, EC 2.7.1.11). Catalysed by 6-phosphofructokinase 1: Pfk (138715308).
* D-Fructose 1,6-bisphosphate <=> Glycerone phosphate + D-Glyceraldehyde 3-phosphate (R01068, EC 4.1.2.13). Catalysed by fructose-bisphosphate aldolase, class I: Ald1 (138711744).
* D-Glyceraldehyde 3-phosphate <=> Glycerone phosphate (R01015, EC 5.3.1.1). Catalysed by triosephosphate isomerase (TIM): Tpi (138711962).
* D-Glyceraldehyde 3-phosphate <=> 3-Phospho-D-glyceroyl phosphate. D-Glyceraldehyde 3-phosphate + Orthophosphate + NAD+ <=> 3-Phospho-D-glyceroyl phosphate + NADH + H+ (R01061, EC 1.2.1.12). Catalysed by glyceraldehyde 3-phosphate dehydrogenase (phosphorylating): 138694238, 138709663, 138709666.
* D-Glyceraldehyde 3-phosphate + D-Fructose 6-phosphate <=> D-Erythrose 4-phosphate + D-Xylulose 5-phosphate. D-Fructose 6-phosphate + D-Glyceraldehyde 3-phosphate <=> D-Erythrose 4-phosphate + D-Xylulose 5-phosphate (R01067, EC 2.2.1.1). Catalysed by transketolase: 138707845.
* D-Glyceraldehyde 3-phosphate + Sedoheptulose 7-phosphate <=> D-Xylulose 5-phosphate + D-Ribose 5-phosphate. Sedoheptulose 7-phosphate + D-Glyceraldehyde 3-phosphate <=> D-Ribose 5-phosphate + D-Xylulose 5-phosphate (R01641, EC 2.2.1.1). Catalysed by transketolase: 138707845.
* D-Ribose 5-phosphate <=> 5-Phospho-alpha-D-ribose 1-diphosphate. ATP + D-Ribose 5-phosphate <=> AMP + 5-Phospho-alpha-D-ribose 1-diphosphate (R01049, EC 2.7.6.1). Catalysed by ribose-phosphate pyrophosphokinase: Prps (138716147).
* D-Ribose 5-phosphate <=> D-Ribulose 5-phosphate (R01056, EC 5.3.1.6). Catalysed by ribose 5-phosphate isomerase A: Rpi (138715079).
* D-Glyceraldehyde 3-phosphate + Sedoheptulose 7-phosphate <=> D-Erythrose 4-phosphate + D-Fructose 6-phosphate. Sedoheptulose 7-phosphate + D-Glyceraldehyde 3-phosphate <=> D-Erythrose 4-phosphate + D-Fructose 6-phosphate (R08575, EC 2.2.1.2). Catalysed by transaldolase: Taldo (138696787).
* D-Fructose 6-phosphate <=> D-Fructose 1,6-bisphosphate. D-Fructose 1,6-bisphosphate + H2O <=> D-Fructose 6-phosphate + Orthophosphate (R00762, EC 3.1.3.11). Catalysed by fructose-1,6-bisphosphatase I: fbp (138698126).
* 2-Oxoadipate <=> Glutaryl-CoA. 2-Oxoadipate + CoA + NAD+ <=> Glutaryl-CoA + CO2 + NADH + H+ (R01933, EC 1.2.1.-). Catalysed by dihydrolipoyl dehydrogenase: 138715253; 2-oxoglutarate dehydrogenase E2 component (dihydrolipoamide succinyltransferase): 138701463; 2-oxoadipate dehydrogenase E1 component: 138705069.
* Glutaryl-CoA <=> Crotonoyl-CoA. Glutaryl-CoA + Electron-transferring flavoprotein <=> Crotonoyl-CoA + Reduced electron-transferring flavoprotein + CO2 (R02488, EC 1.3.8.6). Catalysed by glutaryl-CoA dehydrogenase: 138707908.
* L-2-Aminoadipate 6-semialdehyde <=> N6-(L-1,3-Dicarboxypropyl)-L-lysine. N6-(L-1,3-Dicarboxypropyl)-L-lysine + NAD+ + H2O <=> L-Glutamate + L-2-Aminoadipate 6-semialdehyde + NADH + H+ (R02313, EC 1.5.1.9). Catalysed by alpha-aminoadipic semialdehyde synthase: LKRSDH (138707633).
* N6-(L-1,3-Dicarboxypropyl)-L-lysine <=> L-Lysine. N6-(L-1,3-Dicarboxypropyl)-L-lysine + NADP+ + H2O <=> L-Lysine + 2-Oxoglutarate + NADPH + H+ (R00716, EC 1.5.1.8). Catalysed by alpha-aminoadipic semialdehyde synthase: LKRSDH.
* L-2-Aminoadipate <=> L-2-Aminoadipate 6-semialdehyde. L-2-Aminoadipate 6-semialdehyde + NAD+ + H2O <=> L-2-Aminoadipate + NADH + H+ (R03102, EC 1.2.1.31). Catalysed by aldehyde dehydrogenase family 7 member A1: Aldh7A1.
* L-2-Aminoadipate <=> L-2-Aminoadipate 6-semialdehyde. L-2-Aminoadipate 6-semialdehyde + NADP+ + H2O <=> L-2-Aminoadipate + NADPH + H+ (R03103, EC 1.2.1.31). Catalysed by aldehyde dehydrogenase family 7 member A1: Aldh7A1.
* Cephalosporin C <=> (7R)-7-(5-Carboxy-5-oxopentanoyl)aminocephalosporinate. Cephalosporin C + H2O + Oxygen <=> (7R)-7-(5-Carboxy-5-oxopentanoyl)aminocephalosporinate + Ammonia + Hydrogen peroxide (R07400, EC 1.4.3.3). Catalysed by D-amino-acid oxidase: Daao2 (138701072).
* S-Adenosyl-L-methionine <=> S-Adenosylmethioninamine. S-Adenosyl-L-methionine + H+ <=> S-Adenosylmethioninamine + CO2 (R00178, EC 4.1.1.50). Catalysed by S-adenosylmethionine decarboxylase: SamDC (138716326).
* L-Arginine <=> Urea + L-Ornithine. L-Arginine + H2O <=> L-Ornithine + Urea (R00551, EC 3.5.3.1). Catalysed by arginase: arg (138703151).
* L-Arginine <=> L-Citrulline. 2 L-Arginine + 4 Oxygen + 3 NADPH + 3 H+ <=> 2 Nitric oxide + 2 L-Citrulline + 3 NADP+ + 4 H2O (R00557, EC 1.14.13.39). Catalysed by nitric-oxide synthase, brain: Nos (138691247).
* Propanoyl-CoA <=> (S)-Methylmalonyl-CoA. ATP + Propanoyl-CoA + HCO3- <=> ADP + Orthophosphate + (S)-Methylmalonyl-CoA (R01859, EC 6.4.1.3). Catalysed by propionyl-CoA carboxylase alpha subunit: 138706656; propionyl-CoA carboxylase beta subunit: 138706604.
* Isocitrate <=> 2-Oxoglutarate. Isocitrate + NAD+ <=> 2-Oxoglutarate + CO2 + NADH + H+ (R00709, EC 1.1.1.41). Catalysed by isocitrate dehydrogenase (NAD+): Idh3b (138694323), Idh3a (138696377), 138708047, 138710998.
* Isocitrate <=> Oxalosuccinate. Isocitrate + NADP+ <=> Oxalosuccinate + NADPH + H+ (R01899, EC 1.1.1.42). Catalysed by isocitrate dehydrogenase: 138704994, Idh (138713601).
* Oxalosuccinate <=> 2-Oxoglutarate. Oxalosuccinate <=> 2-Oxoglutarate + CO2 (R00268, EC 1.1.1.42). Catalysed by isocitrate dehydrogenase: 138704994, Idh.
* (S)-Malate <=> Fumarate. (S)-Malate <=> Fumarate + H2O (R01082, EC 4.2.1.2). Catalysed by fumarate hydratase, class II: 138698867, 138703149.
* D-Glucose 1-phosphate <=> alpha-D-Glucose 6-phosphate (R00959, EC 5.4.2.2). Catalysed by phosphoglucomutase: Pgm1 (138707370); phosphoglucomutase / phosphopentomutase: Pgm2a (138696143).
* alpha-D-Glucose 6-phosphate <=> beta-D-Glucose 6-phosphate (R02739, EC 5.1.3.15, 5.3.1.9). Catalysed by glucose-6-phosphate 1-epimerase: 138712400; glucose-6-phosphate isomerase: Pgi (138695966).
* beta-D-Glucose 6-phosphate <=> D-Glucono-1,5-lactone 6-phosphate. beta-D-Glucose 6-phosphate + NADP+ <=> D-Glucono-1,5-lactone 6-phosphate + NADPH + H+ (R02736, EC 1.1.1.363, 1.1.1.49). Catalysed by glucose-6-phosphate 1-dehydrogenase: Zw (138707494).
* D-Glucono-1,5-lactone 6-phosphate <=> 6-Phospho-D-gluconate. D-Glucono-1,5-lactone 6-phosphate + H2O <=> 6-Phospho-D-gluconate (R02035, EC 3.1.1.31). Catalysed by 6-phosphogluconolactonase: Pgls (138716282).
* 6-Phospho-D-gluconate <=> D-Ribulose 5-phosphate. 6-Phospho-D-gluconate + NADP+ <=> D-Ribulose 5-phosphate + CO2 + NADPH + H+ (R01528, EC 1.1.1.44). Catalysed by 6-phosphogluconate dehydrogenase: Pgd (138705263).
* 6-Phospho-D-gluconate <=> D-Ribulose 5-phosphate. 6-Phospho-D-gluconate + NAD+ <=> D-Ribulose 5-phosphate + CO2 + NADH + H+ (R10221, EC 1.1.1.343). Catalysed by 6-phosphogluconate dehydrogenase: Pgd.
* beta-D-Glucose 6-phosphate <=> D-Glucono-1,5-lactone 6-phosphate. beta-D-Glucose 6-phosphate + NAD+ <=> D-Glucono-1,5-lactone 6-phosphate + NADH + H+ (R10907, EC 1.1.1.363). Catalysed by glucose-6-phosphate 1-dehydrogenase: Zw.
* alpha-D-Glucose 6-phosphate <=> beta-D-Fructose 6-phosphate (R02740, EC 5.3.1.9). Catalysed by glucose-6-phosphate isomerase: Pgi.
* alpha-D-Glucose 6-phosphate <=> D-Fructose 6-phosphate (R13199, EC 5.3.1.9). Catalysed by glucose-6-phosphate isomerase: Pgi.
* D-Glucose 1-phosphate <=> D-Glucose 6-phosphate (R08639, EC 5.4.2.2). Catalysed by phosphoglucomutase: Pgm1.
* D-Glucose 6-phosphate <=> D-Glucose. ATP + D-Glucose <=> ADP + D-Glucose 6-phosphate (R00299, EC 2.7.1.1). Catalysed by hexokinase: Hex-A (138691808), 138698498, 138714769.
* D-Glucose <=> D-Glucono-1,5-lactone. D-Glucose + Quinone <=> D-Glucono-1,5-lactone + Hydroquinone (R00305, EC 1.1.5.9). Catalysed by glucose 1-dehydrogenase (FAD, quinone): 138691189, 138691192, 138691193, 138691194, 138697573, 138700999, Gld (138706241), 138711733, 138711770.
* D-Glucono-1,5-lactone <=> D-Gluconic acid. D-Glucono-1,5-lactone + H2O <=> D-Gluconic acid (R01519, EC 3.1.1.17). Catalysed by gluconolactonase: 138694601, 138694661, 138694662, 138708865, 138708866, 138708868, 138708870.
* D-Glucose 6-phosphate <=> D-Glucose. D-Glucose 6-phosphate + H2O <=> D-Glucose + Orthophosphate (R00303, EC 3.1.3.9). Catalysed by glucose-6-phosphatase: G6P (138715039).
* D-Glucose 6-phosphate <=> D-Fructose 6-phosphate (R00771, EC 5.3.1.9). Catalysed by glucose-6-phosphate isomerase: Pgi.
* D-Glucose 6-phosphate <=> 1D-myo-Inositol 3-phosphate (R07324, EC 5.5.1.4). Catalysed by myo-inositol-1-phosphate synthase: Inos (138712106).
* 1D-myo-Inositol 3-phosphate <=> myo-Inositol. 1D-myo-Inositol 3-phosphate + H2O <=> myo-Inositol + Orthophosphate (R01187, EC 3.1.3.25). Catalysed by myo-inositol-1(or 4)-monophosphatase: 138691291, 138696481.
* myo-Inositol <=> 2,4,6/3,5-Pentahydroxycyclohexanone. myo-Inositol + NAD+ <=> 2,4,6/3,5-Pentahydroxycyclohexanone + NADH + H+ (R01183, EC 1.1.1.18). Catalysed by myo-inositol 2-dehydrogenase / D-chiro-inositol 1-dehydrogenase: 138709548, 138711934, 138711937.
* Starch <=> D-Glucose 1-phosphate. Starch + Orthophosphate <=> Amylose + D-Glucose 1-phosphate (R02111, EC 2.4.1.1). Catalysed by glycogen phosphorylase: Glyp (138696646); glycogen debranching enzyme: 138714891.
* Starch <=> Maltose + Dextrin. Starch <=> Dextrin + Maltose (R02112, EC 3.2.1.1). Catalysed by alpha-amylase: 138701909, 138701911, 138712603, 138712604, 138712608.
* Maltodextrin <=> Maltose. Maltodextrin + H2O <=> Maltose (R11262, EC 3.2.1.1). Catalysed by alpha-amylase: 138701909, 138701911, 138712603, 138712604, 138712608.
* alpha,alpha-Trehalose <=> D-Glucose. alpha,alpha-Trehalose + H2O <=> 2 D-Glucose (R00010, EC 3.2.1.28). Catalysed by alpha,alpha-trehalase: 138692682, 138705771, 138705776, 138708925, 138715495.
* Succinate <=> Succinyl-CoA. GTP + Succinate + CoA <=> GDP + Orthophosphate + Succinyl-CoA (R00432, EC 6.2.1.4). Catalysed by succinyl-CoA synthetase alpha subunit: Scsalpha1 (138692116); succinyl-CoA synthetase beta subunit: ScsbetaA (138703647), ScsbetaG (138707844).
* Succinate <=> Succinyl-CoA. ITP + Succinate + CoA <=> IDP + Orthophosphate + Succinyl-CoA (R00727, EC 6.2.1.4). Catalysed by succinyl-CoA synthetase alpha subunit: Scsalpha1; succinyl-CoA synthetase beta subunit: ScsbetaA, ScsbetaG.
* Succinate <=> Fumarate. Quinone + Succinate <=> Hydroquinone + Fumarate (R02164, EC 1.3.5.1). Catalysed by succinate dehydrogenase (ubiquinone) flavoprotein subunit: 138700238, 138700239; succinate dehydrogenase (ubiquinone) iron-sulfur subunit: 138700983, 138701039; succinate dehydrogenase (ubiquinone) cytochrome b560 subunit: 138713907; succinate dehydrogenase (ubiquinone) membrane anchor subunit: SdhD (138692866).
* L-Threonine <=> Glycine. L-Threonine <=> Glycine + Acetaldehyde (R00751, EC 4.1.2.48). Catalysed by threonine aldolase: 138701694.
* L-Threonine <=> 2-Oxobutanoate. L-Threonine <=> 2-Oxobutanoate + Ammonia (R00996, EC 4.3.1.19). Catalysed by threonine dehydratase: 138698696, 138714870; L-serine/L-threonine ammonia-lyase: 138701286, 138701290, 138704660.
* Fe-coproporphyrin III <=> Coproporphyrin III. Fe-coproporphyrin III + 2 H+ <=> Coproporphyrin III + Fe2+ (R11329, EC 4.99.1.9). Catalysed by protoporphyrin/coproporphyrin ferrochelatase: FeCH.
* Aminofructose 6-phosphate <=> Iminoerythrose 4-phosphate. Aminofructose 6-phosphate + D-Ribose 5-phosphate <=> Iminoerythrose 4-phosphate + Sedoheptulose 7-phosphate (R06590, EC 2.2.1.1). Catalysed by transketolase: 138707845.
* AMP <=> ADP. ATP + AMP <=> 2 ADP (R00127, EC 2.7.4.3). Catalysed by adenylate kinase: 138692596, Ak1 (138694364), Ak2 (138705623); adenylate kinase: Ak6 (138712388).
* AMP <=> IMP. AMP + H2O <=> IMP + Ammonia (R00181, EC 3.5.4.6). Catalysed by AMP deaminase: AMPdeam (138710623).
* IMP <=> 1-(5'-Phosphoribosyl)-5-formamido-4-imidazolecarboxamide. IMP + H2O <=> 1-(5'-Phosphoribosyl)-5-formamido-4-imidazolecarboxamide (R01127, EC 3.5.4.10). Catalysed by phosphoribosylaminoimidazolecarboxamide formyltransferase / IMP cyclohydrolase: 138700014.
* IMP <=> Xanthosine 5'-phosphate. IMP + NAD+ + H2O <=> Xanthosine 5'-phosphate + NADH + H+ (R01130, EC 1.1.1.205). Catalysed by IMP dehydrogenase: ras (138702106).
* Xanthosine 5'-phosphate <=> Xanthosine. Xanthosine 5'-phosphate + H2O <=> Xanthosine + Orthophosphate (R02719, EC 3.1.3.5). Catalysed by 5'-nucleotidase: 138696012, Nt5b (138696607); 5'-nucleotidase: 138712174, 138712175.
* Xanthosine <=> Xanthine. Xanthosine + Orthophosphate <=> Xanthine + alpha-D-Ribose 1-phosphate (R02297, EC 2.4.2.1). Catalysed by purine-nucleoside phosphorylase: 138713243, 138713244.
* AMP <=> ADP. Nucleoside triphosphate + AMP <=> NDP + ADP (R00333, EC 2.7.4.10). Catalysed by nucleoside-triphosphate--adenylate kinase: Ak3 (138707787).
* L-Asparagine <=> L-Aspartate. L-Asparagine + H2O <=> L-Aspartate + Ammonia (R00485, EC 3.5.1.1). Catalysed by L-asparaginase / beta-aspartyl-peptidase: 138706382.
* Sulfate <=> Adenylyl sulfate. ATP + Sulfate <=> Diphosphate + Adenylyl sulfate (R00529, EC 2.7.7.4). Catalysed by 3'-phosphoadenosine 5'-phosphosulfate synthase: Papss (138691239).
* L-Asparagine <=> L-Aspartate. ATP + L-Aspartate + L-Glutamine + H2O <=> AMP + Diphosphate + L-Asparagine + L-Glutamate (R00578, EC 6.3.5.4). Catalysed by asparagine synthase (glutamine-hydrolysing): AsnS (138705246).
* N-Acetylornithine <=> L-Ornithine. N-Acetylornithine + H2O <=> Acetate + L-Ornithine (R00669, EC 3.5.1.14). Catalysed by aminoacylase: 138697619, 138697620, 138697631, 138715322.
* (S)-Lactate <=> Pyruvate. (S)-Lactate + NAD+ <=> Pyruvate + NADH + H+ (R00703, EC 1.1.1.27). Catalysed by L-lactate dehydrogenase: 138702688, 138703016.
* Ethanol <=> Acetaldehyde. Ethanol + NADP+ <=> Acetaldehyde + NADPH + H+ (R00746, EC 1.1.1.2). Catalysed by alcohol dehydrogenase (NADP+): 138692955, 138699955, 138704553, 138704554, 138704555, 138704556, 138704558, 138704559.
* Ethanol <=> Acetaldehyde. Ethanol + NAD+ <=> Acetaldehyde + NADH + H+ (R00754, EC 1.1.1.1). Catalysed by S-(hydroxymethyl)glutathione dehydrogenase / alcohol dehydrogenase: Fdh (138712538).
* 5-Phosphoribosylamine <=> 5-Phospho-alpha-D-ribose 1-diphosphate. 5-Phosphoribosylamine + Diphosphate + L-Glutamate <=> L-Glutamine + 5-Phospho-alpha-D-ribose 1-diphosphate + H2O (R01072, EC 2.4.2.14). Catalysed by amidophosphoribosyltransferase: 138713814.
* L-Leucine <=> 4-Methyl-2-oxopentanoate. L-Leucine + 2-Oxoglutarate <=> 4-Methyl-2-oxopentanoate + L-Glutamate (R01090, EC 2.6.1.42). Catalysed by branched-chain amino acid aminotransferase: Bcat.
* Butanoyl-CoA <=> Crotonoyl-CoA. Butanoyl-CoA + FAD <=> FADH2 + Crotonoyl-CoA (R01175, EC 1.3.3.6, 1.3.8.1, 1.3.8.7). Catalysed by acyl-CoA oxidase: 138715710; butyryl-CoA dehydrogenase: Arc42 (138700908), 138715216; acyl-CoA dehydrogenase: 138713160, 138713161, 138713163, 138713165, 138713166; short-chain 2-methylacyl-CoA dehydrogenase: 138696608, 138696609.
* alpha-D-Glucose <=> beta-D-Glucose (R01602, EC 5.1.3.3). Catalysed by aldose 1-epimerase: 138701593, 138701594, 138701595, 138714633.
* beta-D-Glucose <=> beta-D-Glucose 6-phosphate. ATP + beta-D-Glucose <=> ADP + beta-D-Glucose 6-phosphate (R01600, EC 2.7.1.1). Catalysed by hexokinase: Hex-A, 138698498, 138714769.
* beta-D-Glucose <=> beta-D-Glucose 6-phosphate. beta-D-Glucose + ADP <=> beta-D-Glucose 6-phosphate + AMP (R09086, EC 2.7.1.147). Catalysed by ADP-dependent glucokinase: 138698042.
* alpha-D-Glucose <=> alpha-D-Glucose 6-phosphate. ATP + alpha-D-Glucose <=> ADP + alpha-D-Glucose 6-phosphate (R01786, EC 2.7.1.1). Catalysed by hexokinase: Hex-A, 138698498, 138714769.
* (S)-3-Hydroxybutanoyl-CoA <=> Acetoacetyl-CoA. (S)-3-Hydroxybutanoyl-CoA + NAD+ <=> Acetoacetyl-CoA + NADH + H+ (R01975, EC 1.1.1.35). Catalysed by 3-hydroxyacyl-CoA dehydrogenase: 138700270.
* 2-Hexaprenyl-3-methyl-5-hydroxy-6-methoxy-1,4-benzoquinone <=> Ubiquinone-6. 2-Hexaprenyl-3-methyl-5-hydroxy-6-methoxy-1,4-benzoquinone + S-Adenosyl-L-methionine <=> Ubiquinone-6 + S-Adenosyl-L-homocysteine (R02175, EC 2.1.1.64). Catalysed by polyprenyldihydroxybenzoate methyltransferase / 3-demethylubiquinol 3-O-methyltransferase: 138705917, 138714984, 138714985, 138714986.
* Bilirubin <=> Bilirubin beta-diglucuronide. 2 UDP-glucuronate + Bilirubin <=> 2 UDP + Bilirubin beta-diglucuronide (R02389, EC 2.4.1.17). Catalysed by glucuronosyltransferase: 138691814, 138691818, 138691826, 138691832, 138691838, 138691846, 138691853, 138691859, 138691871, 138692570, 138692691, 138692692, 138693069, 138693070, 138693085, 138693157, 138693247, 138694559, 138695157, 138695158, 138695159, 138695160, 138695161, 138695162, 138695163, 138695990, 138699523, 138699558, 138699559, 138699627, 138699628, 138699629, 138699630, 138699631, 138699633, 138699634, 138699635, 138699636, 138699637, 138699638, 138699640, 138699641, 138699965, 138699966, 138699968, 138699969, 138699970, 138700415, 138702696, 138702697, 138702766, 138702939, 138703045, 138703096, 138703097, 138703098, 138703099, 138703100, 138703101, 138703102, 138703103, 138703104, 138703105, 138706514, 138706517, 138707450, 138707512, 138707578, 138707583, 138707599, 138707604, 138707610, 138707687, 138709562, 138710504, 138715119, 138716276.
* Bilirubin beta-diglucuronide <=> D-Urobilinogen. Bilirubin beta-diglucuronide + 2 H2O + 3 Reduced acceptor <=> D-Urobilinogen + 2 D-Glucuronate + 3 Acceptor (R04979, EC 3.2.1.31). Catalysed by beta-glucuronidase: 138701674, 138705060, 138705072, 138705086, 138705090, 138708706.
* Bilirubin <=> Biliverdin. Bilirubin + NAD+ <=> Biliverdin + NADH + H+ (R02391, EC 1.3.1.24). Catalysed by biliverdin reductase / flavin reductase: 138704742, 138704751.
* Bilirubin <=> Biliverdin. Bilirubin + NADP+ <=> Biliverdin + NADPH + H+ (R02393, EC 1.3.1.24). Catalysed by biliverdin reductase / flavin reductase: 138704742, 138704751.
* Prunasin <=> Mandelonitrile. Prunasin + H2O <=> Mandelonitrile + D-Glucose (R02558, EC 3.2.1.21). Catalysed by beta-glucosidase: 138699424, 138699428, 138699430, 138700569.
* Long-chain acyl-CoA <=> Long-chain alcohol. Long-chain acyl-CoA + 2 NADPH + 2 H+ <=> Long-chain alcohol + 2 NADP+ + CoA (R10104, EC 1.2.1.84). Catalysed by alcohol-forming fatty acyl-CoA reductase: 138701139, 138701141, 138701142, 138701143, 138701145, 138701976, 138706158, 138706224, 138706225, 138706258, 138706259, 138706260, 138706261, 138706262, 138706263, 138706264, 138706265, 138706777, 138709983, 138710952, 138714611, 138714612, 138714616, 138714617, 138714618, 138714621, 138714622, 138715587.
* Prunasin <=> Amygdalin. Prunasin + D-Glucose <=> Amygdalin + H2O (R02985, EC 3.2.1.21). Catalysed by beta-glucosidase: 138699424, 138699428, 138699430, 138700569.
* (S)-3-Hydroxybutanoyl-CoA <=> Crotonoyl-CoA. (S)-3-Hydroxybutanoyl-CoA <=> Crotonoyl-CoA + H2O (R03026, EC 4.2.1.17). Catalysed by enoyl-CoA hydratase: 138701724, 138701725, 138705961, 138705962; enoyl-CoA hydratase / long-chain 3-hydroxyacyl-CoA dehydrogenase: Mtpalpha (138694398).
* (S)-2-Methylbutanoyl-CoA <=> 2-Methylbut-2-enoyl-CoA. (S)-2-Methylbutanoyl-CoA + Acceptor <=> 2-Methylbut-2-enoyl-CoA + Reduced acceptor (R03172, EC 1.3.8.1, 1.3.8.5, 1.3.8.7). Catalysed by butyryl-CoA dehydrogenase: Arc42, 138715216; acyl-CoA dehydrogenase: 138713160, 138713161, 138713163, 138713165, 138713166; short-chain 2-methylacyl-CoA dehydrogenase: 138696608, 138696609.
* Links (S)-2-Methylbutanoyl-CoA and CoA. (S)-2-Methylbutanoyl-CoA + Enzyme N6-(dihydrolipoyl)lysine <=> CoA + [Dihydrolipoyllysine-residue (2-methylpropanoyl)transferase] S-(2-methylbutanoyl)dihydrolipoyllysine (R03174, EC 2.3.1.168). Catalysed by 2-oxoisovalerate dehydrogenase E2 component (dihydrolipoyl transacylase): Dbct (138707794).
* (2E,6E)-Farnesol <=> 2-trans,6-trans-Farnesal. (2E,6E)-Farnesol + NADP+ <=> 2-trans,6-trans-Farnesal + NADPH + H+ (R03264, EC 1.1.1.216). Catalysed by NADP+-dependent farnesol dehydrogenase: 138696531, 138700924, 138700925, 138700926, 138700927, 138700928, 138700929, 138700930, 138700934, 138700939, 138700941, 138700942, 138700944, 138700945, 138700946, 138700949, 138700950, 138700951, 138700952, 138700953, 138700954, 138700956, 138700957, 138700958, 138700959, 138700960, 138700961, 138700962, 138700963, 138701403, 138701929, 138702149, 138702173, 138706111, 138706114, 138706115, 138712446, 138712447, 138712448.
* 5-Phosphoribosylamine <=> 5'-Phosphoribosylglycinamide. ATP + 5-Phosphoribosylamine + Glycine <=> ADP + Orthophosphate + 5'-Phosphoribosylglycinamide (R04144, EC 6.3.4.13). Catalysed by phosphoribosylamine--glycine ligase / phosphoribosylglycinamide formyltransferase / phosphoribosylformylglycinamidine cyclo-ligase: Gart (138701036).
* 5'-Phosphoribosylglycinamide <=> 5'-Phosphoribosyl-N-formylglycinamide. 10-Formyltetrahydrofolate + 5'-Phosphoribosylglycinamide <=> Tetrahydrofolate + 5'-Phosphoribosyl-N-formylglycinamide (R04325, EC 2.1.2.2). Catalysed by phosphoribosylamine--glycine ligase / phosphoribosylglycinamide formyltransferase / phosphoribosylformylglycinamidine cyclo-ligase: Gart.
* 5'-Phosphoribosyl-N-formylglycinamide <=> 2-(Formamido)-N1-(5'-phosphoribosyl)acetamidine. ATP + 5'-Phosphoribosyl-N-formylglycinamide + L-Glutamine + H2O <=> ADP + Orthophosphate + 2-(Formamido)-N1-(5'-phosphoribosyl)acetamidine + L-Glutamate (R04463, EC 6.3.5.3). Catalysed by phosphoribosylformylglycinamidine synthase: Pfas (138698442).
* 2-(Formamido)-N1-(5'-phosphoribosyl)acetamidine <=> Aminoimidazole ribotide. ATP + 2-(Formamido)-N1-(5'-phosphoribosyl)acetamidine <=> ADP + Orthophosphate + Aminoimidazole ribotide (R04208, EC 6.3.3.1). Catalysed by phosphoribosylamine--glycine ligase / phosphoribosylglycinamide formyltransferase / phosphoribosylformylglycinamidine cyclo-ligase: Gart.
* 1-(5-Phospho-D-ribosyl)-5-amino-4-imidazolecarboxylate <=> Aminoimidazole ribotide. 1-(5-Phospho-D-ribosyl)-5-amino-4-imidazolecarboxylate <=> Aminoimidazole ribotide + CO2 (R04209, EC 4.1.1.21). Catalysed by phosphoribosylaminoimidazole carboxylase / phosphoribosylaminoimidazole-succinocarboxamide synthase: Paics (138713815).
* 1-(5-Phospho-D-ribosyl)-5-amino-4-imidazolecarboxylate <=> 1-(5'-Phosphoribosyl)-5-amino-4-(N-succinocarboxamide)-imidazole. ATP + 1-(5-Phospho-D-ribosyl)-5-amino-4-imidazolecarboxylate + L-Aspartate <=> ADP + Orthophosphate + 1-(5'-Phosphoribosyl)-5-amino-4-(N-succinocarboxamide)-imidazole (R04591, EC 6.3.2.6). Catalysed by phosphoribosylaminoimidazole carboxylase / phosphoribosylaminoimidazole-succinocarboxamide synthase: Paics.
* 1-(5'-Phosphoribosyl)-5-amino-4-imidazolecarboxamide <=> 1-(5'-Phosphoribosyl)-5-formamido-4-imidazolecarboxamide. 10-Formyltetrahydrofolate + 1-(5'-Phosphoribosyl)-5-amino-4-imidazolecarboxamide <=> Tetrahydrofolate + 1-(5'-Phosphoribosyl)-5-formamido-4-imidazolecarboxamide (R04560, EC 2.1.2.3). Catalysed by phosphoribosylaminoimidazolecarboxamide formyltransferase / IMP cyclohydrolase: 138700014.
* (2S,3S)-3-Hydroxy-2-methylbutanoyl-CoA <=> 2-Methylacetoacetyl-CoA. (2S,3S)-3-Hydroxy-2-methylbutanoyl-CoA + NAD+ <=> 2-Methylacetoacetyl-CoA + NADH + H+ (R04203, EC 1.1.1.178, 1.1.1.35). Catalysed by 3-hydroxyacyl-CoA dehydrogenase: 138700270; 3-hydroxyacyl-CoA dehydrogenase / 3-hydroxy-2-methylbutyryl-CoA dehydrogenase: 138703042, 138707581.
* (2S,3S)-3-Hydroxy-2-methylbutanoyl-CoA <=> 2-Methylbut-2-enoyl-CoA. (2S,3S)-3-Hydroxy-2-methylbutanoyl-CoA <=> 2-Methylbut-2-enoyl-CoA + H2O (R04204, EC 4.2.1.17). Catalysed by enoyl-CoA hydratase: 138701724, 138701725, 138705961, 138705962; enoyl-CoA hydratase / long-chain 3-hydroxyacyl-CoA dehydrogenase: Mtpalpha.
* Lathosterol <=> 7-Dehydrocholesterol. Lathosterol + 2 Ferrocytochrome b5 + Oxygen + 2 H+ <=> 7-Dehydrocholesterol + 2 Ferricytochrome b5 + 2 H2O (R07215, EC 1.14.19.20). Catalysed by Delta7-sterol 5-desaturase: 138712092.
* 1,7-Dimethylxanthine <=> 1,7-Dimethyluric acid. 1,7-Dimethylxanthine + Oxygen + H2O <=> 1,7-Dimethyluric acid + Hydrogen peroxide (R07977, EC 1.17.3.2). Catalysed by xanthine dehydrogenase/oxidase: 138700323, 138700325, 138707855, 138707859, 138708125.
* alpha-D-Glucose <=> alpha-D-Glucose 6-phosphate. alpha-D-Glucose + ADP <=> alpha-D-Glucose 6-phosphate + AMP (R09085, EC 2.7.1.147). Catalysed by ADP-dependent glucokinase: 138698042.
* Very-long-chain (3R)-3-hydroxyacyl-CoA <=> Very-long-chain 3-oxoacyl-CoA. Very-long-chain (3R)-3-hydroxyacyl-CoA + NADP+ <=> Very-long-chain 3-oxoacyl-CoA + NADPH + H+ (R10826, EC 1.1.1.330). Catalysed by 17beta-estradiol 17-dehydrogenase / very-long-chain 3-oxoacyl-CoA reductase: spidey (138707401).
* Very-long-chain (3R)-3-hydroxyacyl-CoA <=> Very-long-chain trans-2,3-dehydroacyl-CoA. Very-long-chain (3R)-3-hydroxyacyl-CoA <=> Very-long-chain trans-2,3-dehydroacyl-CoA + H2O (R10827, EC 4.2.1.134). Catalysed by very-long-chain (3R)-3-hydroxyacyl-CoA dehydratase: Hacd1 (138699983), Hacd2 (138712028).
* Very-long-chain trans-2,3-dehydroacyl-CoA <=> Very-long-chain acyl-CoA. Very-long-chain acyl-CoA + NADP+ <=> Very-long-chain trans-2,3-dehydroacyl-CoA + NADPH + H+ (R10828, EC 1.3.1.93). Catalysed by very-long-chain enoyl-CoA reductase: Sc2 (138693443).
* UDP-glucose <=> D-Glucose 1-phosphate. UTP + D-Glucose 1-phosphate <=> Diphosphate + UDP-glucose (R00289, EC 2.7.7.9). Catalysed by UTP--glucose-1-phosphate uridylyltransferase: UGP (138698699).
* UDP-glucose <=> Amylose. UDP-glucose + Amylose <=> UDP + Amylose (R00292, EC 2.4.1.11). Catalysed by glycogen synthase: Glys (138706157).
* D-Fructose <=> D-Fructose 6-phosphate. ATP + D-Fructose <=> ADP + D-Fructose 6-phosphate (R00760, EC 2.7.1.1). Catalysed by hexokinase: Hex-A, 138698498, 138714769.
* Sucrose <=> D-Fructose. Sucrose + H2O <=> D-Fructose + D-Glucose (R00801, EC 3.2.1.20). Catalysed by alpha-glucosidase: 138692922, 138700299, 138704571, 138704902, 138704911, 138712094, 138712131, 138712375, 138712453, 138712454; lysosomal alpha-glucosidase: 138710338, 138713290.
* UDP-glucose <=> alpha,alpha'-Trehalose 6-phosphate. UDP-glucose + alpha-D-Glucose 6-phosphate <=> UDP + alpha,alpha'-Trehalose 6-phosphate (R02737, EC 2.4.1.15). Catalysed by trehalose 6-phosphate synthase/phosphatase: 138692205, Tps1 (138696647).
* alpha,alpha'-Trehalose 6-phosphate <=> alpha,alpha-Trehalose. alpha,alpha'-Trehalose 6-phosphate + H2O <=> alpha,alpha-Trehalose + Orthophosphate (R02778, EC 3.1.3.12). Catalysed by trehalose 6-phosphate synthase/phosphatase: 138692205, Tps1.
* (S)-3-Methyl-2-oxopentanoic acid + Enzyme N6-(lipoyl)lysine <=> [Dihydrolipoyllysine-residue (2-methylpropanoyl)transferase] S-(2-methylbutanoyl)dihydrolipoyllysine + CO2 (R04225, EC 1.2.4.4). Catalysed by 2-oxoisovalerate dehydrogenase E1 component subunit alpha: BckdhA (138713902); 2-oxoisovalerate dehydrogenase E1 component subunit beta: BckdhB (138706522).
* Episterol + 2 Ferrocytochrome b5 + Oxygen + 2 H+ <=> 5,7,24(28)-Ergostatrienol + 2 Ferricytochrome b5 + 2 H2O (R07505). Catalysed by Delta7-sterol 5-desaturase: 138712092.
* Enzyme N6-(dihydrolipoyl)lysine + NAD+ <=> Enzyme N6-(lipoyl)lysine + NADH + H+ (R07618, EC 1.8.1.4). Catalysed by dihydrolipoyl dehydrogenase: 138715253.

[Other genes on the map]
* 138691293: putative inositol monophosphatase 3 [K15759; EC 3.1.3.7]

[Modules complete in this genome]
* C10-C20 isoprenoid biosynthesis, non-plant eukaryotes (M00367)
* C5 isoprenoid biosynthesis, mevalonate pathway (M00095)
* Heme biosynthesis, animals and fungi, glycine => heme (M00868)
